# De Novo Triacylglycerol Biosynthesis TG(20:0/21:0/i-15:0) (SMP0101928, PW102968)

Organism: Mus musculus
Category: Metabolic
Propagated by homology from PW034766

## Description
A triglyceride (TG, triacylglycerol, TAG, or triacylglyceride) is an ester derived from glycerol and three fatty acids. Triglycerides are the main constituents of body fat in humans and other animals, as well as vegetable fat. They are also present in the blood to enable the bidirectional transference of adipose fat and blood glucose from the liver, and are a major component of human skin oils (Wikipedia). De novo biosynthesis of triglycerides is also known as the phosphatidic acid pathway, and it is mainly associated with the liver and adipose tissue. All membrane-localized enzymes are coloured dark green in the image. First, dihydroxyacetone phosphate (or glycerone phosphate) from glycolysis is used by the cytosolic enzyme glycerol-3-phosphate dehydrogenase [NAD(+)] to synthesize sn-glycerol 3-phosphate. Second, the mitochondrial outer membrane enzyme glycerol-3-phosphate acyltransferase esterifies an acyl-group to the sn-1 position of sn-glycerol 3-phosphate to form 1-acyl-sn-glycerol 3-phosphate (lysophosphatidic acid or LPA). The next three steps are localized to the endoplasmic reticulum membrane. The enzyme 1-acyl-sn-glycerol-3-phosphate acyltransferase converts LPA into phosphatidic acid (1,2-diacyl-sn-glycerol 3-phosphate) by esterifying an acyl-group to the sn-2 position of the glycerol backbone. Next, magnesium-dependent phosphatidate phosphatase catalyzes the conversion of phosphatidic acid into diacylglycerol. Last, the enzyme diacylglycerol O-acyltransferase synthesizes triacylglycerol from diacylglycerol and a fatty acyl-CoA.

## Reactions and transport
1. NADH + Dihydroxyacetone phosphate + Hydrogen Ion => NAD + Glycerol 3-phosphate; enzyme: Glycerol-3-phosphate dehydrogenase [NAD(+)], cytoplasmic (Gpd1)
2. Eicosanoyl-CoA + Glycerol 3-phosphate => Coenzyme A + LPA(20:0/0:0); enzyme: Glycerol-3-phosphate acyltransferase 1, mitochondrial (Gpam)
3. Transport: LPA(20:0/0:0) [Mitochondrial Outer Membrane] => LPA(20:0/0:0) [Endoplasmic Reticulum Membrane]
4. LPA(20:0/0:0) + Heneicosanoyl-CoA => Coenzyme A + PA(20:0/21:0); enzyme: 1-acyl-sn-glycerol-3-phosphate acyltransferase beta (Agpat2)
5. Water + PA(20:0/21:0) => DG(20:0/21:0/0:0) + Phosphate; enzyme: Phosphatidate phosphatase LPIN1 (Lpin1)
6. Isopentadecanoyl-CoA + DG(20:0/21:0/0:0) => Coenzyme A + TG(20:0/21:0/i-15:0); enzyme: Diacylglycerol O-acyltransferase 1 (Dgat1)

## Linked pathways
Glycolysis via Dihydroxyacetone phosphate

## Proteins
Diacylglycerol O-acyltransferase 1 (Dgat1, Q9Z2A7); Glycerol-3-phosphate acyltransferase 1, mitochondrial (Gpam, Q61586); Phosphatidate phosphatase LPIN1 (Lpin1, Q91ZP3); 1-acyl-sn-glycerol-3-phosphate acyltransferase beta (Agpat2, Q8K3K7); Glycerol-3-phosphate dehydrogenase [NAD(+)], cytoplasmic (Gpd1, P13707)

## Metabolites
Coenzyme A; DG(20:0/21:0/0:0); Dihydroxyacetone phosphate; Eicosanoyl-CoA; Glycerol 3-phosphate; Heneicosanoyl-CoA; Hydrogen Ion; Isopentadecanoyl-CoA; LPA(20:0/0:0); NAD; NADH; PA(20:0/21:0); Phosphate; TG(20:0/21:0/i-15:0); Water

## References
PMID 8944226